# Metabolic pathways - Daucus carota (carrot) (part 10 of 13)
KEGG pathway dcr01100
Organism: Daucus carota (carrot) (Eukaryotes > Plants > Eudicots > Parsley family)
The steps and any description are KEGG's general ones. This genome's genes are matched to them by orthology.

[Further reactions]
* Divinylprotochlorophyllide <=> Protochlorophyllide. Divinylprotochlorophyllide + NADPH + H+ <=> Protochlorophyllide + NADP+ (R06896, EC 1.3.1.75). Catalysed by divinyl chlorophyllide a 8-vinyl-reductase: 108203180.
* Heme <=> Heme O. Heme + H2O + trans,trans-Farnesyl diphosphate <=> Heme O + Diphosphate (R07411, EC 2.5.1.141). Catalysed by heme o synthase: 108203062.
* Heme O <=> Heme A. Heme O + H2O + 2 Acceptor <=> Heme A + 2 Reduced acceptor (R07412, EC 1.17.99.9). Catalysed by heme a synthase: 108216187.
* Heme <=> Biliverdin. Heme + 6 Reduced ferredoxin + 3 Oxygen + 6 H+ <=> Biliverdin + Fe2+ + CO + 6 Oxidized ferredoxin + 3 H2O (R11579, EC 1.14.15.20). Catalysed by heme oxygenase (biliverdin-producing, ferredoxin): 108215624, 108222208.
* L-Proline <=> Hydroxyproline. L-Proline + 2-Oxoglutarate + Oxygen <=> Hydroxyproline + Succinate + CO2 (R01252, EC 1.14.11.2). Catalysed by prolyl 4-hydroxylase: 108195284, 108196574, 108199800, 108205829, 108207993, 108210911, 108211374, 108211734, 108214124, 108215471, 108215792, 108216527, 108225608.
* Hydroxyproline <=> L-1-Pyrroline-3-hydroxy-5-carboxylate. Hydroxyproline + NAD+ <=> L-1-Pyrroline-3-hydroxy-5-carboxylate + NADH + H+ (R03291, EC 1.5.1.2). Catalysed by pyrroline-5-carboxylate reductase: 108224813, 135147066.
* Hydroxyproline <=> L-1-Pyrroline-3-hydroxy-5-carboxylate. Hydroxyproline + NADP+ <=> L-1-Pyrroline-3-hydroxy-5-carboxylate + NADPH + H+ (R03293, EC 1.5.1.2). Catalysed by pyrroline-5-carboxylate reductase: 108224813, 135147066.
* alpha-D-Ribose 1-phosphate <=> D-Ribose 5-phosphate (R01057, EC 5.4.2.2). Catalysed by phosphoglucomutase: 108196206, 108199291, 108199928.
* UMP <=> UTP. UTP + H2O <=> UMP + Diphosphate (R00662, EC 3.6.1.9). Catalysed by ectonucleotide pyrophosphatase/phosphodiesterase family member 1/3: 108218668.
* UMP <=> Uridine. UMP + H2O <=> Uridine + Orthophosphate (R00963, EC 3.1.3.5). Catalysed by 5'/3'-nucleotidase: 108193865, 108193871, 108196165, 108197837, 108201951, 108205840, 108221528.
* UMP <=> Uracil. UMP + Diphosphate <=> Uracil + 5-Phospho-alpha-D-ribose 1-diphosphate (R00966, EC 2.4.2.9). Catalysed by uracil phosphoribosyltransferase: 108198788, 108211324.
* UMP <=> Uridine. UTP + Uridine <=> UDP + UMP (R00967). Catalysed by uridine kinase: 108195415, 108215264, 108217561, 108217565, 108217974, 108218585.
* UMP <=> Uridine. GTP + Uridine <=> GDP + UMP (R00968, EC 2.7.1.48). Catalysed by uridine kinase: 108195415, 108215264, 108217561, 108217565, 108217974, 108218585.
* UMP <=> Uridine. ITP + Uridine <=> IDP + UMP (R00970). Catalysed by uridine kinase: 108195415, 108215264, 108217561, 108217565, 108217974, 108218585.
* UMP <=> Uridine. dGTP + Uridine <=> dGDP + UMP (R01880). Catalysed by uridine kinase: 108195415, 108215264, 108217561, 108217565, 108217974, 108218585.
* UMP <=> Uridine. dTTP + Uridine <=> dTDP + UMP (R02097). Catalysed by uridine kinase: 108195415, 108215264, 108217561, 108217565, 108217974, 108218585.
* UMP <=> Uridine. dCTP + Uridine <=> dCDP + UMP (R02327). Catalysed by uridine kinase: 108195415, 108215264, 108217561, 108217565, 108217974, 108218585.
* UMP <=> Uridine. dUTP + Uridine <=> dUDP + UMP (R02332). Catalysed by uridine kinase: 108195415, 108215264, 108217561, 108217565, 108217974, 108218585.
* Riboflavin <=> FMN. FMN + H2O <=> Riboflavin + Orthophosphate (R00548, EC 3.1.3.102, 3.1.3.2). Catalysed by tartrate-resistant acid phosphatase type 5: 108194138, 108199426, 108200974, 108204811; FMN hydrolase / 5-amino-6-(5-phospho-D-ribitylamino)uracil phosphatase: 108206337; riboflavin kinase / FMN hydrolase: 108206329, 108206978, 108225168, 108225169.
* FAD <=> FMN. FAD + H2O <=> AMP + FMN (R00160, EC 3.6.1.18, 3.6.1.9). Catalysed by ectonucleotide pyrophosphatase/phosphodiesterase family member 1/3: 108218668; ADP-ribose/FAD diphosphatase: 108224652.
* Thiamin diphosphate <=> Thiamin monophosphate. Thiamin diphosphate + H2O <=> Thiamin monophosphate + Orthophosphate (R00615, EC 3.6.1.-). Catalysed by ribosome biogenesis GTPase / thiamine phosphate phosphatase: 108201840.
* Thiamin diphosphate <=> Thiamin triphosphate. Thiamin diphosphate + ADP <=> Thiamin triphosphate + AMP (R11319, EC 2.7.4.3). Catalysed by adenylate kinase: 108196419, 108200417, 108209536, 108215291, 108215986, 108216338, 108223145.
* 1-Phosphatidyl-D-myo-inositol <=> Inositol 1-phosphate. 1-Phosphatidyl-D-myo-inositol + H2O <=> Inositol 1-phosphate + 1,2-Diacyl-sn-glycerol (R03332, EC 3.1.4.3). Catalysed by phospholipase C: 108206809, 108210131, 108216797, 108219749.
* Inositol 1-phosphate <=> myo-Inositol. Inositol 1-phosphate + H2O <=> myo-Inositol + Orthophosphate (R01185, EC 3.1.3.25). Catalysed by myo-inositol-1(or 4)-monophosphatase: 108205149; inositol-phosphate phosphatase / L-galactose 1-phosphate phosphatase: 108210045; inositol-phosphate phosphatase / L-galactose 1-phosphate phosphatase / histidinol-phosphatase: 108200932, 108227607.
* myo-Inositol + CDP-diacylglycerol <=> 1-Phosphatidyl-D-myo-inositol. CDP-diacylglycerol + myo-Inositol <=> CMP + 1-Phosphatidyl-D-myo-inositol (R01802, EC 2.7.8.11). Catalysed by CDP-diacylglycerol--inositol 3-phosphatidyltransferase: 108193512, 108206738.
* 1-Phosphatidyl-D-myo-inositol <=> 1-Phosphatidyl-1D-myo-inositol 3-phosphate. ATP + 1-Phosphatidyl-D-myo-inositol <=> ADP + 1-Phosphatidyl-1D-myo-inositol 3-phosphate (R03362, EC 2.7.1.137). Catalysed by phosphatidylinositol 3-kinase: 108223227.
* 1-Phosphatidyl-D-myo-inositol <=> 1-Phosphatidyl-1D-myo-inositol 3-phosphate. 1-Phosphatidyl-1D-myo-inositol 3-phosphate + H2O <=> 1-Phosphatidyl-D-myo-inositol + Orthophosphate (R03363, EC 3.1.3.67). Catalysed by phosphatidylinositol-3,4,5-trisphosphate 3-phosphatase and dual-specificity protein phosphatase PTEN: 108202642, 108204445, 108207332, 108211545.
* 1-Phosphatidyl-D-myo-inositol <=> 1-Phosphatidyl-1D-myo-inositol 4-phosphate. 1-Phosphatidyl-1D-myo-inositol 4-phosphate + H2O <=> 1-Phosphatidyl-D-myo-inositol + Orthophosphate (R11680, EC 3.1.3.-). Catalysed by phosphatidylinositol 4-phosphatase: 108199868, 108213204, 108219113.
* (GlcN)1 (Ino(acyl)-P)1 (Man)4 (EtN)1 (P)1 <=> (GlcN)1 (Ino(acyl)-P)1 (Man)4 (EtN)2 (P)2. Phosphatidylethanolamine + G00140 <=> 1,2-Diacyl-sn-glycerol + G00141 (R05923, EC 2.7.-.-). Catalysed by GPI ethanolamine phosphate transferase 2/3 subunit F: 108193529; GPI ethanolamine phosphate transferase 3 subunit O: 108213098.
* (GlcN)1 (Ino(acyl)-P)1 (Man)4 (EtN)2 (P)2 <=> (GlcN)1 (Ino(acyl)-P)1 (Man)4 (EtN)3 (P)3. Phosphatidylethanolamine + G00141 <=> 1,2-Diacyl-sn-glycerol + G00151 (R05924, EC 2.7.-.-). Catalysed by GPI ethanolamine phosphate transferase 2/3 subunit F: 108193529; ethanolamine phosphate transferase 2 subunit G: 108217623.
* Menaquinone <=> Menaquinol. Menaquinone + H+ + NADH <=> Menaquinol + NAD+ (R02964, EC 1.6.5.2). Catalysed by NAD(P)H dehydrogenase (quinone): 108193633, 108197990, 108204475, 108206687, 108210644, 108225476.
* 2-Polyprenyl-6-methoxyphenol <=> 2-Polyprenyl-6-methoxy-1,4-benzoquinone. 2-Polyprenyl-6-methoxyphenol + Oxygen <=> 2-Polyprenyl-6-methoxy-1,4-benzoquinone + H2O (R08773, EC 1.14.13.-). Catalysed by 4-hydroxy-3-polyprenylbenzoate 5-hydroxylase / 2-methoxy-6-polyprenylphenol 4-hydroxylase: 108202878.
* 2-Polyprenyl-6-methoxy-1,4-benzoquinone <=> 2-Polyprenyl-3-methyl-6-methoxy-1,4-benzoquinone. 2-Polyprenyl-6-methoxy-1,4-benzoquinone + S-Adenosyl-L-methionine <=> 2-Polyprenyl-3-methyl-6-methoxy-1,4-benzoquinone + S-Adenosyl-L-homocysteine (R08774). Catalysed by 2-methoxy-6-polyprenyl-1,4-benzoquinol methylase: 108205182, 108210477.
* L-Homocysteine <=> L-Methionine. S-Methyl-L-methionine + L-Homocysteine <=> 2 L-Methionine (R11063, EC 2.1.1.10). Catalysed by homocysteine S-methyltransferase: 108196489, 108196490, 108201858, 108205005.
* UDP-N-acetylmuramoyl-L-alanyl-D-glutamyl-6-carboxy-L-lysyl-D-alanyl-D-alanine <=> Undecaprenyl-diphospho-N-acetylmuramoyl-L-alanyl-D-glutamyl-meso-2,6-diaminopimeloyl-D-alanyl-D-alanine. UDP-N-acetylmuramoyl-L-alanyl-D-glutamyl-6-carboxy-L-lysyl-D-alanyl-D-alanine + di-trans,poly-cis-Undecaprenyl phosphate <=> UMP + Undecaprenyl-diphospho-N-acetylmuramoyl-L-alanyl-D-glutamyl-meso-2,6-diaminopimeloyl-D-alanyl-D-alanine (R05630, EC 2.7.8.13). Catalysed by phospho-N-acetylmuramoyl-pentapeptide-transferase: 108204592.
* Undecaprenyl-diphospho-N-acetylmuramoyl-L-alanyl-D-glutamyl-meso-2,6-diaminopimeloyl-D-alanyl-D-alanine <=> Undecaprenyl-diphospho-N-acetylmuramoyl-(N-acetylglucosamine)-L-alanyl-D-glutamyl-meso-2,6-diaminopimeloyl-D-alanyl-D-alanine. Undecaprenyl-diphospho-N-acetylmuramoyl-L-alanyl-D-glutamyl-meso-2,6-diaminopimeloyl-D-alanyl-D-alanine + UDP-N-acetyl-alpha-D-glucosamine <=> Undecaprenyl-diphospho-N-acetylmuramoyl-(N-acetylglucosamine)-L-alanyl-D-glutamyl-meso-2,6-diaminopimeloyl-D-alanyl-D-alanine + UDP (R05032, EC 2.4.1.227). Catalysed by UDP-N-acetylglucosamine--N-acetylmuramyl-(pentapeptide) pyrophosphoryl-undecaprenol N-acetylglucosamine transferase: 108216290.
* UDP-glucose <=> D-Glucose 1-phosphate. UDP-glucose + H2O <=> UMP + D-Glucose 1-phosphate (R00287, EC 3.6.1.9). Catalysed by ectonucleotide pyrophosphatase/phosphodiesterase family member 1/3: 108218668.
* Sucrose <=> D-Glucose + D-Fructose. Sucrose + H2O <=> D-Fructose + D-Glucose (R00801, EC 3.2.1.20, 3.2.1.26). Catalysed by alpha-glucosidase: 108204671, 108205405; beta-fructofuranosidase: 108195234, 108204362, 108206477, 108207077, 108207625, 108209529, 108215200, 108216856, 108218454, 108218455, 108222817, 108222818, 108226467.
* alpha,alpha-Trehalose <=> D-Glucose. alpha,alpha-Trehalose + H2O <=> 2 D-Glucose (R00010, EC 3.2.1.28). Catalysed by alpha,alpha-trehalase: 108215104.
* UDP-glucose <=> Sucrose. UDP-glucose + D-Fructose <=> UDP + Sucrose (R00806, EC 2.4.1.13). Catalysed by sucrose synthase: 108196194, 108196428, 108199296, 108202090, 108204620, 108214576, 108216259, 108222408.
* UDP-glucose <=> alpha,alpha'-Trehalose 6-phosphate. UDP-glucose + alpha-D-Glucose 6-phosphate <=> UDP + alpha,alpha'-Trehalose 6-phosphate (R02737, EC 2.4.1.15). Catalysed by trehalose 6-phosphate synthase/phosphatase: 108192656, 108199378, 108201726, 108202604, 108209420, 108211133, 108214508, 108214751, 108215895, 108218381, 108222777, 108222815, 108224734, 108227210.
* alpha,alpha'-Trehalose 6-phosphate <=> alpha,alpha-Trehalose. alpha,alpha'-Trehalose 6-phosphate + H2O <=> alpha,alpha-Trehalose + Orthophosphate (R02778, EC 3.1.3.12). Catalysed by trehalose 6-phosphate phosphatase: 108197493, 108208232, 108208303, 108211425, 108212481, 108213116, 108215772; trehalose 6-phosphate synthase/phosphatase: 108192656, 108199378, 108201726, 108202604, 108209420, 108211133, 108214508, 108214751, 108215895, 108218381, 108222777, 108222815, 108224734, 108227210.
* Cellobiose <=> D-Glucose. Cellobiose + H2O <=> 2 D-Glucose (R00306, EC 3.2.1.21). Catalysed by beta-glucosidase: 108193748; beta-glucosidase: 108192870, 108193063, 108208103, 108208744, 108210826, 108214221, 108214223, 108218713, 108219413, 108224253, 108224254, 108227773; beta-glucosidase: 108210921, 108218674, 108218864, 108224076, 108224956, 108225106.
* Cellulose <=> Cellodextrin. Cellulose + H2O <=> Cellulose + Cellodextrin (R11307, EC 3.2.1.4). Catalysed by endoglucanase: 108192876, 108193609, 108195517, 108197820, 108198504, 108199292, 108199608, 108202101, 108202920, 108204479, 108204498, 108206911, 108208291, 108208915, 108212354, 108213820, 108214651, 108216499, 108220354, 108221585, 108222557, 108223117, 108227244, 108227452.
* Cellodextrin <=> Cellobiose. Cellodextrin + (n-2) H2O <=> (n-2) D-Glucose + Cellobiose (R02887, EC 3.2.1.21). Catalysed by beta-glucosidase: 108193748; beta-glucosidase: 108192870, 108193063, 108208103, 108208744, 108210826, 108214221, 108214223, 108218713, 108219413, 108224253, 108224254, 108227773; beta-glucosidase: 108210921, 108218674, 108218864, 108224076, 108224956, 108225106.
* Cellodextrin <=> Cellobiose (R11308, EC 3.2.1.4). Catalysed by endoglucanase: 108192876, 108193609, 108195517, 108197820, 108198504, 108199292, 108199608, 108202101, 108202920, 108204479, 108204498, 108206911, 108208291, 108208915, 108212354, 108213820, 108214651, 108216499, 108220354, 108221585, 108222557, 108223117, 108227244, 108227452.
* 1,3-beta-D-Glucan <=> D-Glucose. 1,3-beta-D-Glucan + H2O <=> D-Glucose + 1,3-beta-D-Glucan (R00308, EC 3.2.1.39). Catalysed by glucan endo-1,3-beta-glucosidase 1/2/3: 108202410, 108204315, 108205074; glucan endo-1,3-beta-glucosidase 4: 108205259, 108216932; glucan endo-1,3-beta-glucosidase 5/6: 108200650, 108207446, 108227945.
* beta-D-Glucoside <=> D-Glucose. beta-D-Glucoside + H2O <=> D-Glucose + ROH (R03527, EC 3.2.1.21). Catalysed by beta-glucosidase: 108193748; beta-glucosidase: 108192870, 108193063, 108208103, 108208744, 108210826, 108214221, 108214223, 108218713, 108219413, 108224253, 108224254, 108227773; beta-glucosidase: 108210921, 108218674, 108218864, 108224076, 108224956, 108225106.
* UDP-glucuronate <=> UDP-apiose. UDP-glucuronate <=> UDP-apiose + CO2 (R01386). Catalysed by UDP-apiose/xylose synthase: 108219376, 108223530.
* D-Glucuronolactone <=> D-Glucarate. D-Glucuronolactone + NAD+ + 2 H2O <=> D-Glucarate + NADH + H+ (R02957, EC 1.2.1.3). Catalysed by aldehyde dehydrogenase (NAD+): 108192274, 108192311, 108196935, 108197406, 108199229, 108203450, 108208439, 108210570, 108214111, 108223742; aldehyde dehydrogenase family 7 member A1: 108228021.
* (GlcNAc)4 (Man)3 (Asn)1 <=> (GlcNAc)4 (Man)3 (Xyl)1 (Asn)1. UDP-D-xylose + G00015 <=> UDP + G00179 (R06016, EC 2.4.2.38). Catalysed by glycoprotein 2-beta-D-xylosyltransferase: 108223942.
* Indole-3-acetaldehyde <=> Indole-3-acetate. Indole-3-acetaldehyde + NAD+ + H2O <=> Indole-3-acetate + NADH + H+ (R02678, EC 1.2.1.3). Catalysed by aldehyde dehydrogenase (NAD+): 108192274, 108192311, 108196935, 108197406, 108199229, 108203450, 108208439, 108210570, 108214111, 108223742; aldehyde dehydrogenase family 7 member A1: 108228021.
* Indolepyruvate <=> Indole-3-acetate. Indolepyruvate + NADPH + H+ + Oxygen <=> Indole-3-acetate + NADP+ + H2O + CO2 (R10181, EC 1.14.13.168). Catalysed by indole-3-pyruvate monooxygenase: 108195412, 108198625, 108198742, 108198837, 108202206, 108203688, 108205424, 108211879, 108212153, 108213351, 108215020, 108215877, 108215883, 108215893, 108215901, 108221365, 108222162, 108222612.
* (Indol-3-yl)acetamide <=> Indole-3-acetate. (Indol-3-yl)acetamide + H2O <=> Indole-3-acetate + Ammonia (R03096, EC 3.5.1.4). Catalysed by amidase: 108201847, 108205138, 108208492, 108222337, 108222932.
* L-Tryptophan <=> Indolepyruvate. L-Tryptophan + Pyruvate <=> Indolepyruvate + L-Alanine (R10180, EC 2.6.1.99). Catalysed by L-tryptophan---pyruvate aminotransferase: 108193781, 108194678, 108207706.
* 3,4-Dihydroxy-L-phenylalanine <=> L-Tyrosine. Oxygen + 2 L-Tyrosine <=> 2 3,4-Dihydroxy-L-phenylalanine (R00031, EC 1.10.3.1). Catalysed by polyphenol oxidase: 108192978, 108206452, 108206527, 108220626, 108223815.
* 3,4-Dihydroxy-L-phenylalanine <=> Dopaquinone. Oxygen + 2 3,4-Dihydroxy-L-phenylalanine <=> 2 Dopaquinone + 2 H2O (R00045, EC 1.10.3.1). Catalysed by polyphenol oxidase: 108192978, 108206452, 108206527, 108220626, 108223815.
* 3-Hydroxyanthranilate <=> Cinnavalininate. 2 3-Hydroxyanthranilate + 4 Oxygen <=> Cinnavalininate + 2 Superoxide + 2 Hydrogen peroxide + 2 H+ (R02670, EC 1.11.1.6). Catalysed by catalase: 108192997, 108214439, 108216251, 108218502, 108220531, 108222003.
* Nicotinate D-ribonucleotide <=> Nicotinate. Nicotinate D-ribonucleotide + Diphosphate + ADP + Orthophosphate <=> Nicotinate + 5-Phospho-alpha-D-ribose 1-diphosphate + ATP + H2O + H+ (R01724, EC 6.3.4.21). Catalysed by nicotinate phosphoribosyltransferase: 108215061.
* Nicotinate D-ribonucleotide <=> Deamino-NAD+. Deamino-NAD+ + H2O <=> AMP + Nicotinate D-ribonucleotide (R03004, EC 3.6.1.22, 3.6.1.9). Catalysed by ectonucleotide pyrophosphatase/phosphodiesterase family member 1/3: 108218668; NAD+ diphosphatase: 108211032, 108224069.
* Nicotinate D-ribonucleotide <=> Nicotinate D-ribonucleoside. Nicotinate D-ribonucleotide + H2O <=> Nicotinate D-ribonucleoside + Orthophosphate (R03346, EC 3.1.3.5, 3.1.3.-). Catalysed by 5'/3'-nucleotidase: 108193865, 108193871, 108196165, 108197837, 108201951, 108205840, 108221528; pyrimidine and pyridine-specific 5'-nucleotidase: 108212995.
* Nicotinate D-ribonucleoside <=> Nicotinate. Nicotinate D-ribonucleoside + H2O <=> Nicotinate + D-Ribose (R10046, EC 3.2.2.3). Catalysed by uridine nucleosidase: 108205583, 108228136.
* NAD+ <=> NADP+. ATP + NAD+ <=> ADP + NADP+ (R00104, EC 2.7.1.23). Catalysed by NAD+ kinase: 108196835, 108204394, 108223964, 108227033.
* NAD+ <=> Nicotinamide. NAD+ + Histone N6-acetyl-L-lysine + H2O <=> Nicotinamide + Histone-L-lysine + O-Acetyl-ADP-ribose + H+ (R10633, EC 2.3.1.286). Catalysed by NAD-dependent protein deacetylase/lipoamidase sirtuin 4: 108210599; NAD-dependent protein deacetylase sirtuin 6: 108222889.
* NAD+ <=> Nicotinamide. NAD+ + Protein N6-acetyl-L-lysine + H2O <=> Nicotinamide + Protein lysine + O-Acetyl-ADP-ribose + H+ (R10634, EC 2.3.1.286). Catalysed by NAD-dependent protein deacetylase/lipoamidase sirtuin 4: 108210599; NAD-dependent protein deacetylase sirtuin 6: 108222889.
* dGDP <=> dGTP. dGTP + Pyruvate <=> dGDP + Phosphoenolpyruvate (R01858, EC 2.7.1.40). Catalysed by pyruvate kinase: 108196813, 108199299, 108199562, 108202818, 108204167, 108205017, 108205402, 108208954, 108209659, 108214333, 108219027, 108219301, 108223518, 108224987, 108225369, 108226573, 108228157.
* dGDP <=> dGMP. ATP + dGMP <=> ADP + dGDP (R02090, EC 2.7.4.8). Catalysed by guanylate kinase: 108219541, 108224736.
* dCDP <=> dCMP. ATP + dCMP <=> ADP + dCDP (R01665, EC 2.7.4.14). Catalysed by UMP-CMP kinase: 108193607, 108200466, 108219535, 108220395.
* dCDP <=> dCMP. dCDP + H2O <=> dCMP + Orthophosphate (R01667, EC 3.6.1.12). Catalysed by dCTP diphosphatase: 108198715, 108220743, 135146692.
* Links Enzyme N6-(lipoyl)lysine + 4-Methyl-2-oxopentanoate and [Dihydrolipoyllysine-residue (2-methylpropanoyl)transferase] S-(3-methylbutanoyl)dihydrolipoyllysine. 4-Methyl-2-oxopentanoate + Enzyme N6-(lipoyl)lysine <=> [Dihydrolipoyllysine-residue (2-methylpropanoyl)transferase] S-(3-methylbutanoyl)dihydrolipoyllysine + CO2 (R01702, EC 1.2.4.4). Catalysed by 2-oxoisovalerate dehydrogenase E1 component subunit alpha: 108204351, 108217857, 108218970; 2-oxoisovalerate dehydrogenase E1 component subunit beta: 108211788.
* (22S)-22-Hydroxycampest-4-en-3-one <=> Campest-4-en-3-one. Campest-4-en-3-one + Oxygen + [Reduced NADPH---hemoprotein reductase] <=> (22S)-22-Hydroxycampest-4-en-3-one + [Oxidized NADPH---hemoprotein reductase] + H2O (R07452, EC 1.14.14.178). Catalysed by steroid 22S-hydroxylase: 108220768; steroid 22S-hydroxylase: 108221483, 108224415, 108227649.
* 22alpha-Hydroxy-5alpha-campestan-3-one <=> 5alpha-Campestan-3-one. 5alpha-Campestan-3-one + Oxygen + [Reduced NADPH---hemoprotein reductase] <=> 22alpha-Hydroxy-5alpha-campestan-3-one + [Oxidized NADPH---hemoprotein reductase] + H2O (R07453, EC 1.14.14.178). Catalysed by steroid 22S-hydroxylase: 108220768; steroid 22S-hydroxylase: 108221483, 108224415, 108227649.
* 5alpha-Campestan-3-one <=> Campest-4-en-3-one. Campest-4-en-3-one + NADPH + H+ <=> 5alpha-Campestan-3-one + NADP+ (R07429, EC 1.3.1.22). Catalysed by steroid 5-alpha-reductase: 108217691.
* 6-Deoxoteasterone <=> 6-Deoxocathasterone. 6-Deoxocathasterone + Oxygen <=> 6-Deoxoteasterone + H2O (R07448, EC 1.14.-.-). Catalysed by 3-epi-6-deoxocathasterone 23-monooxygenase: 108219828; 3-epi-6-deoxocathasterone 23-monooxygenase: 108220552.
* 3-Dehydro-6-deoxoteasterone <=> 6-Deoxoteasterone. 6-Deoxoteasterone + [Reduced NADPH---hemoprotein reductase] + Oxygen <=> 3-Dehydro-6-deoxoteasterone + [Oxidized NADPH---hemoprotein reductase] + 2 H2O (R12965, EC 1.14.19.79). Catalysed by 3beta,22alpha-dihydroxysteroid 3-dehydrogenase: 108210725.
* 1,4-beta-D-Mannan <=> D-Mannose. 1,4-beta-D-Mannan + (n-1) H2O <=> n D-Mannose (R01332, EC 3.2.1.78). Catalysed by mannan endo-1,4-beta-mannosidase: 108198714, 108200566, 108204863, 108210613, 108211923, 108214871, 108216763, 108216821, 108216914, 108218324, 108218866, 108224086, 108224581, 108227498.
* GDP-mannose <=> GDP-L-gulose (R07672, EC 5.1.3.18). Catalysed by GDP-D-mannose 3', 5'-epimerase: 108193672, 108200025.
* GDP-L-gulose <=> GDP-L-galactose (R07673, EC 5.1.3.-). Catalysed by GDP-D-mannose 3', 5'-epimerase: 108193672, 108200025.
* Ascorbate <=> Dehydroascorbate. Oxygen + 2 Ascorbate <=> 2 Dehydroascorbate + 2 H2O (R00068, EC 1.10.3.3). Catalysed by L-ascorbate oxidase: 108195383, 108199574, 108202009, 108205281, 108206205, 108224123.
* Ascorbate <=> Monodehydroascorbate. NAD+ + 2 Ascorbate <=> NADH + 2 Monodehydroascorbate + H+ (R00095, EC 1.6.5.4). Catalysed by monodehydroascorbate reductase (NADH): 108210101, 108213446, 108215538, 108219553, 108228047.
* Ascorbate <=> Dehydroascorbate. Ascorbate + Hydrogen peroxide <=> Dehydroascorbate + 2 H2O (R00644, EC 1.11.1.11). Catalysed by L-ascorbate peroxidase: 108205033, 108205636, 108205654, 108205727, 108214806, 108215779, 108217695, 108221051.
* Ascorbate <=> Dehydroascorbate. Dehydroascorbate + 2 Glutathione <=> Glutathione disulfide + Ascorbate (R01108, EC 1.8.5.1). Catalysed by glutathione dehydrogenase/transferase: 108197400, 108203465.
* Ascorbate <=> Monodehydroascorbate. 2 Ascorbate + Hydrogen peroxide <=> 2 Monodehydroascorbate + 2 H2O (R09540, EC 1.11.1.11). Catalysed by L-ascorbate peroxidase: 108205033, 108205636, 108205654, 108205727, 108214806, 108215779, 108217695, 108221051.
* Formate <=> CO2. Formate + NAD+ <=> H+ + CO2 + NADH (R00519, EC 1.17.1.9). Catalysed by formate dehydrogenase: 108227360.
* Oxalate <=> Oxalyl-CoA. ATP + Oxalate + CoA <=> AMP + Diphosphate + Oxalyl-CoA (R01558, EC 6.2.1.8). Catalysed by oxalate---CoA ligase: 108214892, 108228006.
* 4-Guanidinobutanamide <=> 4-Guanidinobutanoate. 4-Guanidinobutanamide + H2O <=> 4-Guanidinobutanoate + Ammonia (R03180, EC 3.5.1.4). Catalysed by amidase: 108201847, 108205138, 108208492, 108222337, 108222932.
* Indole <=> L-Tryptophan. L-Serine + Indole <=> L-Tryptophan + H2O (R00674, EC 4.2.1.20). Catalysed by tryptophan synthase alpha chain: 108204171; tryptophan synthase beta chain: 108215065, 108225922, 108226585; tryptophan synthase beta chain: 108206078.
* Pyridoxal phosphate <=> Pyridoxamine phosphate. Pyridoxamine phosphate + H2O + Oxygen <=> Pyridoxal phosphate + Ammonia + Hydrogen peroxide (R00277, EC 1.4.3.5). Catalysed by pyridoxamine 5'-phosphate oxidase: 108210067.
* Pyridoxamine phosphate <=> Pyridoxamine. ATP + Pyridoxamine <=> ADP + Pyridoxamine phosphate (R02493, EC 2.7.1.35). Catalysed by pyridoxine kinase: 108195893.
* Pyridoxamine phosphate <=> Pyridoxamine. Pyridoxamine + Orthophosphate <=> Pyridoxamine phosphate + H2O (R02494, EC 3.1.3.74). Catalysed by pyridoxal phosphate phosphatase PHOSPHO2: 108194215, 108221906.
* D-Gluconic acid <=> 6-Phospho-D-gluconate. ATP + D-Gluconic acid <=> ADP + 6-Phospho-D-gluconate (R01737, EC 2.7.1.12). Catalysed by gluconokinase: 108214363.
* O-Phospho-L-serine <=> L-Cysteine. O-Phospho-L-serine + Hydrogen sulfide <=> L-Cysteine + Orthophosphate (R07274, EC 2.5.1.47). Catalysed by cysteine synthase: 108193138, 108199294, 108200579, 108203065, 108209277, 108209278, 108223126.
* N-Formyl-4-amino-5-aminomethyl-2-methylpyrimidine <=> 4-Amino-5-aminomethyl-2-methylpyrimidine. N-Formyl-4-amino-5-aminomethyl-2-methylpyrimidine + H2O <=> 4-Amino-5-aminomethyl-2-methylpyrimidine + Formate (R11313, EC 3.5.1.-). Catalysed by formylaminopyrimidine deformylase / aminopyrimidine aminohydrolase: 108197638, 108200312.
* 4-Amino-5-aminomethyl-2-methylpyrimidine <=> 4-Amino-5-hydroxymethyl-2-methylpyrimidine. 4-Amino-5-aminomethyl-2-methylpyrimidine + H2O <=> 4-Amino-5-hydroxymethyl-2-methylpyrimidine + Ammonia (R09993, EC 3.5.99.-). Catalysed by formylaminopyrimidine deformylase / aminopyrimidine aminohydrolase: 108197638, 108200312; thiamine phosphate phosphatase / amino-HMP aminohydrolase: 108210258.
* Androstenedione <=> 5alpha-Androstane-3,17-dione. 5alpha-Androstane-3,17-dione + NADP+ <=> Androstenedione + NADPH + H+ (R10242, EC 1.3.1.22). Catalysed by 3-oxo-5-alpha-steroid 4-dehydrogenase 3 / polyprenol reductase: 108203137.
* Estrone <=> Estradiol-17beta. Estradiol-17beta + NAD+ <=> Estrone + NADH + H+ (R02352, EC 1.1.1.62). Catalysed by 17beta-estradiol 17-dehydrogenase / very-long-chain 3-oxoacyl-CoA reductase: 108196709, 108213535, 108214861, 108227528.
* Estriol <=> 16alpha-Hydroxyestrone. Estriol + NAD+ <=> 16alpha-Hydroxyestrone + NADH + H+ (R04681, EC 1.1.1.62). Catalysed by 17beta-estradiol 17-dehydrogenase / very-long-chain 3-oxoacyl-CoA reductase: 108196709, 108213535, 108214861, 108227528.
* Estriol <=> 16alpha-Hydroxyestrone. Estriol + NADP+ <=> 16alpha-Hydroxyestrone + NADPH + H+ (R04682, EC 1.1.1.62). Catalysed by 17beta-estradiol 17-dehydrogenase / very-long-chain 3-oxoacyl-CoA reductase: 108196709, 108213535, 108214861, 108227528.
* Estrone <=> Estradiol-17beta. Estradiol-17beta + NADP+ <=> Estrone + NADPH + H+ (R02353, EC 1.1.1.62). Catalysed by 17beta-estradiol 17-dehydrogenase / very-long-chain 3-oxoacyl-CoA reductase: 108196709, 108213535, 108214861, 108227528.
* Thymidine <=> dTMP. ATP + Thymidine <=> ADP + dTMP (R01567, EC 2.7.1.21). Catalysed by thymidine kinase: 108206451, 108225514.
* dTMP <=> dTDP. dTDP + H2O <=> dTMP + Orthophosphate (R02092, EC 3.6.1.5). Catalysed by apyrase: 108209727; apyrase: 108193037, 108219335.
* dTDP <=> dTTP. dTTP + H2O <=> dTDP + Orthophosphate (R02095, EC 3.6.1.5). Catalysed by apyrase: 108209727; apyrase: 108193037, 108219335.
* dTTP <=> dTMP. dTTP + H2O <=> dTMP + Diphosphate (R11323, EC 3.6.1.9). Catalysed by ectonucleotide pyrophosphatase/phosphodiesterase family member 1/3: 108218668.
* Thymidine <=> dTMP. dTMP + H2O <=> Thymidine + Orthophosphate (R01569, EC 3.1.3.5, 3.1.3.89). Catalysed by 5'/3'-nucleotidase: 108193865, 108193871, 108196165, 108197837, 108201951, 108205840, 108221528; 5'-deoxynucleotidase: 108197469, 108220194.
* 8-Amino-7-oxononanoate <=> 7,8-Diaminononanoate. Spermidine + 8-Amino-7-oxononanoate <=> N-(3-Aminopropyl)-4-aminobutanal + 7,8-Diaminononanoate (R13517, EC 2.6.1.127). Catalysed by bifunctional dethiobiotin synthetase / spermidine---8-amino-7-oxononanoate transaminase: 108215280.
* 7,8-Diaminononanoate <=> 8-Amino-7-(carboxyamino)nonanoate. 7,8-Diaminononanoate + CO2 <=> 8-Amino-7-(carboxyamino)nonanoate (R12933, EC 6.3.3.3). Catalysed by bifunctional dethiobiotin synthetase / spermidine---8-amino-7-oxononanoate transaminase: 108215280.
* Biotin <=> Biotinyl-5'-AMP. ATP + Biotin <=> Diphosphate + Biotinyl-5'-AMP (R01074, EC 6.3.4.10, 6.3.4.11, 6.3.4.15, 6.3.4.9). Catalysed by biotin---protein ligase: 108196570, 108196611.
* Biotinyl-5'-AMP <=> Holo-[carboxylase]. Biotinyl-5'-AMP + Apo-[carboxylase] <=> AMP + Holo-[carboxylase] (R05145, EC 6.3.4.10, 6.3.4.11, 6.3.4.15, 6.3.4.9). Catalysed by biotin---protein ligase: 108196570, 108196611.
* Allantoate <=> (S)-Ureidoglycine. Allantoate + H2O <=> (S)-Ureidoglycine + Ammonia + CO2 (R02423, EC 3.5.3.9). Catalysed by allantoate deiminase: 108225564.
* (S)-Ureidoglycine <=> (S)-Ureidoglycolate. (S)-Ureidoglycine + H2O <=> (S)-Ureidoglycolate + Ammonia (R05554, EC 3.5.3.26). Catalysed by (S)-ureidoglycine aminohydrolase: 108209423.
* (S)-Ureidoglycolate <=> Ammonia + Glyoxylate. (S)-Ureidoglycolate + H2O <=> Glyoxylate + 2 Ammonia + CO2 (R00469, EC 3.5.1.116). Catalysed by ureidoglycolate amidohydrolase: 108197102.
* Urea <=> HCO3-. Urea + 2 H2O <=> HCO3- + 2 Ammonia (R13420, EC 3.5.1.5). Catalysed by urease: 108202937.
* HCO3- <=> CO2. HCO3- + H+ <=> CO2 + H2O (R10092, EC 4.2.1.1). Catalysed by carbonic anhydrase: 108192923, 108192994, 108196909, 108199586, 108203178, 108224865; carbonic anhydrase: 108208561, 108210675, 108211968, 108213544, 108213717, 108214019, 108224432, 108224433, 108224434.
* ADP-glucose <=> D-Glucose 1-phosphate. ADP-glucose + H2O <=> AMP + D-Glucose 1-phosphate (R00951, EC 3.6.1.21). Catalysed by ADP-sugar diphosphatase: 108206244.
* Starch <=> Dextrin. Starch <=> Dextrin + Maltose (R02112, EC 3.2.1.1, 3.2.1.2). Catalysed by alpha-amylase: 108194485, 108196047, 108196268, 108199437, 108219799; beta-amylase: 108196219, 108196449, 108196760, 108209963, 108210017, 108227775.
* Maltodextrin <=> Maltose. Maltodextrin + H2O <=> Maltose (R11262, EC 3.2.1.1, 3.2.1.2). Catalysed by alpha-amylase: 108194485, 108196047, 108196268, 108199437, 108219799; beta-amylase: 108196219, 108196449, 108196760, 108209963, 108210017, 108227775.
* Maltose <=> D-Glucose. Maltose + H2O <=> 2 D-Glucose (R00028, EC 3.2.1.20). Catalysed by alpha-glucosidase: 108204671, 108205405.
* Maltose <=> D-Glucose. Amylose + n D-Glucose <=> n Maltose (R05196, EC 2.4.1.25). Catalysed by 4-alpha-glucanotransferase: 108214196, 108218439.
* 6-Pyruvoyltetrahydropterin <=> 6-Lactoyl-5,6,7,8-tetrahydropterin. 6-Lactoyl-5,6,7,8-tetrahydropterin + NADP+ <=> 6-Pyruvoyltetrahydropterin + NADPH + H+ (R04285, EC 1.1.1.184). Catalysed by carbonyl reductase 1: 108195668, 108220398, 108220469.
* 7,8-Dihydrobiopterin <=> Sepiapterin. 7,8-Dihydrobiopterin + NADP+ <=> Sepiapterin + NADPH + H+ (R02975, EC 1.1.1.184). Catalysed by carbonyl reductase 1: 108195668, 108220398, 108220469.
